blankName (saracardoso/Metabolic_Models): Omega-3 fatty acid metabolism
Organism: Homo sapiens
75 reactions and 53 genes.

1. MAR02472, EC 1.14.19.-
   H+ + linolenoyl-CoA + NADPH + O2 => (6Z,9Z,12Z,15Z)-octadecatetraenoyl-CoA + 2 H2O + NADP+  (cytosol)
   Genes: FADS2 or FADS1 or FADS3 Closed in the default model.

2. MAR02475, EC 2.3.1.199
   (6Z,9Z,12Z,15Z)-octadecatetraenoyl-CoA + H+ + malonyl-CoA => 3-keto-eicosa-8,11,14,17-all-cis-tetraenoyl-CoA + CO2 + CoA  (cytosol)
   Genes: ELOVL5 or ELOVL1 or ELOVL4 or ELOVL3 or ELOVL7 or ELOVL6 or ELOVL2
   Evidence: PMID 10970790, 10970790

3. MAR02478, EC 1.1.1.330
   3-keto-eicosa-8,11,14,17-all-cis-tetraenoyl-CoA + H+ + NADPH => 3(S)-hydroxy-all-cis-8,11,14,17-eicosatetraenoyl-CoA + NADP+  (cytosol)
   Genes: HSD17B12
   Evidence: PMID 10970790, 10970790

4. MAR02480, EC 4.2.1.134
   3(S)-hydroxy-all-cis-8,11,14,17-eicosatetraenoyl-CoA => eicosa-(2E,8Z,11Z,14Z,17Z)-pentaenoyl-CoA + H2O  (cytosol)
   Genes: HACD3 or HIGD2A or HACD1 or HACD4 or HACD2
   Evidence: PMID 10970790, 10970790

5. MAR02482, EC 1.3.1.93
   eicosa-(2E,8Z,11Z,14Z,17Z)-pentaenoyl-CoA + H+ + NADPH => (8Z,11Z,14Z,17Z)-eicosatetraenoyl-CoA + NADP+  (cytosol)
   Genes: TECR or TECRL
   Evidence: PMID 10970790, 10970790

6. MAR02484, EC 1.14.19.-
   (8Z,11Z,14Z,17Z)-eicosatetraenoyl-CoA + H+ + NADPH + O2 => (5Z,8Z,11Z,14Z,17Z)-eicosapentaenoyl-CoA + 2 H2O + NADP+  (cytosol)
   Genes: FADS2 or FADS1 or FADS3 Closed in the default model.

7. MAR02486, EC 2.3.1.199
   (5Z,8Z,11Z,14Z,17Z)-eicosapentaenoyl-CoA + H+ + malonyl-CoA => 3-oxo-docosa-7,10,13,16,19-all-cis-pentaenoyl-CoA + CO2 + CoA  (cytosol)
   Genes: ELOVL5 or ELOVL1 or ELOVL4 or ELOVL3 or ELOVL7 or ELOVL6 or ELOVL2
   Evidence: PMID 10970790, 10970790

8. MAR02489, EC 1.1.1.330
   3-oxo-docosa-7,10,13,16,19-all-cis-pentaenoyl-CoA + H+ + NADPH => 3(S)-hydroxy-docosa-7,10,13,16,19-all-cis-pentaenoyl-CoA + NADP+  (cytosol)
   Genes: HSD17B12
   Evidence: PMID 10970790, 10970790

9. MAR02491, EC 4.2.1.134
   3(S)-hydroxy-docosa-7,10,13,16,19-all-cis-pentaenoyl-CoA => 2-trans-7,10,13,16,19-all-cis-docosahexaenoyl-CoA + H2O  (cytosol)
   Genes: HACD3 or HIGD2A or HACD1 or HACD4 or HACD2
   Evidence: PMID 10970790, 10970790

10. MAR02493, EC 1.3.1.93
   2-trans-7,10,13,16,19-all-cis-docosahexaenoyl-CoA + H+ + NADPH => (7Z,10Z,13Z,16Z,19Z)-docosapentaenoyl-CoA + NADP+  (cytosol)
   Genes: TECR or TECRL
   Evidence: PMID 10970790, 10970790

11. MAR02495
   (7Z,10Z,13Z,16Z,19Z)-docosapentaenoyl-CoA + H+ + NADPH + O2 => (4Z,7Z,10Z,13Z,16Z,19Z)-docosahexaenoyl-CoA + 2 H2O + NADP+  (cytosol) Closed in the default model.

12. MAR02497, EC 2.3.1.199
   (7Z,10Z,13Z,16Z,19Z)-docosapentaenoyl-CoA + H+ + malonyl-CoA => 3-oxo-tetracosa-9,12,15,18,21-all-cis-pentaenoyl-CoA + CO2 + CoA  (cytosol)
   Genes: ELOVL5 or ELOVL1 or ELOVL4 or ELOVL3 or ELOVL7 or ELOVL6 or ELOVL2
   Evidence: PMID 10970790, 10970790

13. MAR02499, EC 1.1.1.330
   3-oxo-tetracosa-9,12,15,18,21-all-cis-pentaenoyl-CoA + H+ + NADPH => 3(S)-hydroxy-tetracosa-9,12,15,18,21-all-cis-pentaenoyl-CoA + NADP+  (cytosol)
   Genes: HSD17B12
   Evidence: PMID 10970790, 10970790

14. MAR02501, EC 4.2.1.134
   3(S)-hydroxy-tetracosa-9,12,15,18,21-all-cis-pentaenoyl-CoA => 2-trans-9,12,15,18,21-all-cis-tetracosahexaenoyl-CoA + H2O  (cytosol)
   Genes: HACD3 or HIGD2A or HACD1 or HACD4 or HACD2
   Evidence: PMID 10970790, 10970790

15. MAR02503, EC 1.3.1.93
   2-trans-9,12,15,18,21-all-cis-tetracosahexaenoyl-CoA + H+ + NADPH => (9Z,12Z,15Z,18Z,21Z)-tetracosapentaenoyl-CoA + NADP+  (cytosol)
   Genes: TECR or TECRL
   Evidence: PMID 10970790, 10970790

16. MAR02505, EC 1.14.19.3
   (9Z,12Z,15Z,18Z,21Z)-tetracosapentaenoyl-CoA + H+ + NADH + O2 => (6Z,9Z,12Z,15Z,18Z,21Z)-tetracosahexaenoyl-CoA + 2 H2O + NAD+  (cytosol)
   Genes: FADS2 or FADS1 or FADS3 Closed in the default model.

17. MAR02515, EC 2.3.1.199
   (8Z,11Z,14Z,17Z)-eicosatetraenoyl-CoA + H+ + malonyl-CoA => 3-oxo-docosa-10,13,16,19-all-cis-tetraenoyl-CoA + CO2 + CoA  (cytosol)
   Genes: ELOVL5 or ELOVL1 or ELOVL4 or ELOVL3 or ELOVL7 or ELOVL6 or ELOVL2
   Evidence: PMID 10970790, 10970790

18. MAR02516, EC 1.1.1.330
   3-oxo-docosa-10,13,16,19-all-cis-tetraenoyl-CoA + H+ + NADPH => 3(S)-hydroxy-docosa-10,13,16,19-all-cis-tetraenoyl-CoA + NADP+  (cytosol)
   Genes: HSD17B12
   Evidence: PMID 10970790, 10970790

19. MAR02518, EC 4.2.1.134
   3(S)-hydroxy-docosa-10,13,16,19-all-cis-tetraenoyl-CoA => H2O + trans,cis,cis,cis,cis-2,10,13,16,19-docosapentaenoyl-CoA  (cytosol)
   Genes: HACD3 or HIGD2A or HACD1 or HACD4 or HACD2
   Evidence: PMID 10970790, 10970790

20. MAR02520, EC 1.3.1.93
   H+ + NADPH + trans,cis,cis,cis,cis-2,10,13,16,19-docosapentaenoyl-CoA => 10,13,16,19-docosatetraenoyl-CoA + NADP+  (cytosol)
   Genes: TECR or TECRL
   Evidence: PMID 10970790, 10970790

21. MAR02522, EC 2.3.1.199
   10,13,16,19-docosatetraenoyl-CoA + H+ + malonyl-CoA => 3-oxo-tetracosa-12,15,18,21-all-cis-tetraenoyl-CoA + CO2 + CoA  (cytosol)
   Genes: ELOVL5 or ELOVL1 or ELOVL4 or ELOVL3 or ELOVL7 or ELOVL6 or ELOVL2
   Evidence: PMID 10970790, 10970790

22. MAR02524, EC 1.1.1.330
   3-oxo-tetracosa-12,15,18,21-all-cis-tetraenoyl-CoA + H+ + NADPH => 3(S)-hydroxy-tetracosa-12,15,18,21-all-cis-tetraenoyl-CoA + NADP+  (cytosol)
   Genes: HSD17B12
   Evidence: PMID 10970790, 10970790

23. MAR02526, EC 4.2.1.134
   3(S)-hydroxy-tetracosa-12,15,18,21-all-cis-tetraenoyl-CoA => H2O + trans,cis,cis,cis,cis-2,12,15,18,21-tetracosapentaenoyl-CoA  (cytosol)
   Genes: HACD3 or HIGD2A or HACD1 or HACD4 or HACD2
   Evidence: PMID 10970790, 10970790

24. MAR02528, EC 1.3.1.93
   H+ + NADPH + trans,cis,cis,cis,cis-2,12,15,18,21-tetracosapentaenoyl-CoA => 12,15,18,21-tetracosatetraenoyl-CoA + NADP+  (cytosol)
   Genes: TECR or TECRL
   Evidence: PMID 10970790, 10970790

25. MAR02510, EC 1.3.3.6
   (6Z,9Z,12Z,15Z,18Z,21Z)-tetracosahexaenoyl-CoA + O2 => delta2-THA-CoA + H2O2  (peroxisome)
   Genes: ACOX3 or ACOX1
   Evidence: PMID 11734209, 11734209

26. MAR02511, EC 4.2.1.17
   delta2-THA-CoA + H2O => 3-hydroxy-THA-CoA  (peroxisome)
   Genes: HADHA and EHHADH and ECI1 and ECI2
   Evidence: PMID 11734209, 11734209

27. MAR02512, EC 1.1.1.35, 1.1.1.211
   3-hydroxy-THA-CoA + NAD+ => 3-keto-THA-CoA + H+ + NADH  (peroxisome)
   Genes: ACAA1 and EHHADH and HSD17B4
   Evidence: PMID 11734209, 11734209

28. MAR02513, EC 2.3.1.16
   3-keto-THA-CoA + CoA => (4Z,7Z,10Z,13Z,16Z,19Z)-docosahexaenoyl-CoA + acetyl-CoA  (peroxisome)
   Genes: ACAA1 and MYO5B
   Evidence: PMID 11734209, 11734209

29. MAR02530, EC 2.3.1.199
   H+ + linolenoyl-CoA + malonyl-CoA => 3-oxoeicosa-cis,cis,cis-11,14,17-trienoyl-CoA + CO2 + CoA  (cytosol)
   Genes: ELOVL5 or ELOVL1 or ELOVL4 or ELOVL3 or ELOVL7 or ELOVL6 or ELOVL2
   Evidence: PMID 10970790, 10970790

30. MAR02533, EC 1.1.1.330
   3-oxoeicosa-cis,cis,cis-11,14,17-trienoyl-CoA + H+ + NADPH => (3S)-hydroxy-eicosa-cis,cis,cis-11,14,17-trienoyl-CoA + NADP+  (cytosol)
   Genes: HSD17B12
   Evidence: PMID 10970790, 10970790

31. MAR02535, EC 4.2.1.134
   (3S)-hydroxy-eicosa-cis,cis,cis-11,14,17-trienoyl-CoA => H2O + trans,cis,cis,cis-2,11,14,17-eicosatetraenoyl-CoA  (cytosol)
   Genes: HACD3 or HIGD2A or HACD1 or HACD4 or HACD2
   Evidence: PMID 10970790, 10970790

32. MAR02537, EC 1.3.1.93
   H+ + NADPH + trans,cis,cis,cis-2,11,14,17-eicosatetraenoyl-CoA => (11Z,14Z,17Z)-eicosatrienoyl-CoA + NADP+  (cytosol)
   Genes: TECR or TECRL
   Evidence: PMID 10970790, 10970790

33. MAR02540, EC 2.3.1.199
   (11Z,14Z,17Z)-eicosatrienoyl-CoA + H+ + malonyl-CoA => 3-oxo-docosa-13,16,19-all-cis-trienoyl-CoA + CO2 + CoA  (cytosol)
   Genes: ELOVL5 or ELOVL1 or ELOVL4 or ELOVL3 or ELOVL7 or ELOVL6 or ELOVL2
   Evidence: PMID 10970790, 10970790

34. MAR02541, EC 1.1.1.330
   3-oxo-docosa-13,16,19-all-cis-trienoyl-CoA + H+ + NADPH => 3(S)-hydroxy-docosa-13,16,19-all-cis-trienoyl-CoA + NADP+  (cytosol)
   Genes: HSD17B12
   Evidence: PMID 10970790, 10970790

35. MAR02542, EC 4.2.1.134
   3(S)-hydroxy-docosa-13,16,19-all-cis-trienoyl-CoA => H2O + trans,cis,cis,cis-2,13,16,19-docosatetraenoyl-CoA  (cytosol)
   Genes: HACD3 or HIGD2A or HACD1 or HACD4 or HACD2
   Evidence: PMID 10970790, 10970790

36. MAR02543, EC 1.3.1.93
   H+ + NADPH + trans,cis,cis,cis-2,13,16,19-docosatetraenoyl-CoA => 13,16,19-docosatrienoyl-CoA + NADP+  (cytosol)
   Genes: TECR or TECRL
   Evidence: PMID 10970790, 10970790

37. MAR02544, EC 1.13.11.34
   EPA + O2 => 5(S)-HpEPE  (cytosol)
   Genes: ALOX5
   Evidence: PMID 10617998

38. MAR02545
   5(S)-HEPE + H2O <=> 5(S)-HpEPE + 2 H+  (cytosol)
   Evidence: PMID 6330066

39. MAR02549
   5(S)-HpEPE <=> H2O + leukotriene A5  (cytosol)
   Evidence: PMID 8847485

40. MAR02550
   H2O + leukotriene A5 => 5,12-dihydroxy-(6E)-LTB5  (cytosol)
   Evidence: PMID 8847485

41. MAR02551, EC 3.3.2.6
   H2O + leukotriene A5 <=> leukotriene B5  (cytosol)
   Genes: LTA4H
   Evidence: PMID 6330066, 6096400

42. MAR02553, EC 1.14.13.30
   H+ + leukotriene B5 + NADPH + O2 => 20-hydroxy-LTB5 + H2O + NADP+  (cytosol)
   Genes: CYP4F11 or CYP4F22 or CYP4F2 or CYP4F8 or CYP4F3
   Evidence: PMID 8847485

43. MAR02552, EC 4.4.1.20
   GSH + leukotriene A5 <=> leukotriene C5  (cytosol)
   Genes: LTC4S
   Evidence: PMID 6096400, 6330066

44. MAR02556, EC 2.3.2.2
   H2O + leukotriene C5 <=> glutamate + leukotriene D5  (cytosol)
   Genes: GGT5 or GGT1 or GGTLC2 or GGT7 or GGT2P or GGT6 or GGTLC3
   Evidence: PMID 6096400, 6330066

45. MAR02546, EC 1.1.1.184
   5(S)-HEPE + NADP+ <=> 5-oxo-EPE + H+ + NADPH  (cytosol)
   Genes: DHRS4 or CBR1 or CBR3
   Evidence: PMID 8847485

46. MAR02548, EC 1.1.1.184
   5(S)-HEPE + NADP+ <=> 5-oxo-EPE + H+ + NADPH  (peroxisome)
   Genes: DHRS4 or CBR1 or CBR3
   Evidence: PMID 8847485

47. MAR02555, EC 1.14.13.30
   H+ + leukotriene B5 + NADPH + O2 => 20-hydroxy-LTB5 + H2O + NADP+  (endoplasmic reticulum)
   Genes: CYP4F11 or CYP4F22 or CYP4F2 or CYP4F8 or CYP4F3
   Evidence: PMID 8847485

48. MAR02557, EC 1.14.99.1
   EPA + O2 => 15(R)-HpEPE  (cytosol)
   Genes: PTGS2 or PTGS1
   Evidence: PMID 11034610

49. MAR02558
   15(R)-HpEPE => 15(S)-HpEPE  (cytosol) Closed in the default model.

50. MAR02560
   15(R)-HEPE + H2O <=> 15(R)-HpEPE + 2 H+  (cytosol)

51. MAR02559
   15(S)-HEPE + H2O => 15(S)-HpEPE + 2 H+  (cytosol)
   Evidence: PMID 11034610 Closed in the default model.

52. MAR02561, EC 1.13.11.34
   15(R)-HEPE + O2 => 5(S),6(S)-epoxy-15(R)-HEPE + H2O  (cytosol)
   Genes: ALOX5

53. MAR02562, EC 3.3.2.9, 3.3.2.10
   5(S),6(S)-epoxy-15(R)-HEPE + H2O => 15-epi-lipoxin B5  (cytosol)
   Genes: EPHX2 or EPHX1
   Evidence: PMID 11034610

54. MAR02563, EC 3.3.2.9, 3.3.2.10
   5(S),6(S)-epoxy-15(R)-HEPE + H2O => 15-epi-lipoxin A5  (cytosol)
   Genes: EPHX2 or EPHX1
   Evidence: PMID 11034610

55. MAR02565, EC 1.13.11.34
   EPA + O2 => 5(S)-HpEPE  (nucleus)
   Genes: ALOX5
   Evidence: PMID 10617998

56. MAR02566, EC 1.14.99.1
   EPA + O2 => 15(R)-HpEPE  (nucleus)
   Genes: PTGS2 or PTGS1
   Evidence: PMID 11034610

57. MAR02567
   15(R)-HEPE + H2O <=> 15(R)-HpEPE + 2 H+  (nucleus)

58. MAR02568, EC 1.13.11.34
   15(R)-HEPE + O2 => 5(S),6(S)-epoxy-15(R)-HEPE + H2O  (nucleus)
   Genes: ALOX5
   Evidence: PMID 11034610

59. MAR02570, EC 1.14.99.1
   EPA + O2 => 15(R)-HpEPE  (endoplasmic reticulum)
   Genes: PTGS2 or PTGS1
   Evidence: PMID 11034610

60. MAR02571
   15(R)-HEPE + H2O <=> 15(R)-HpEPE + 2 H+  (endoplasmic reticulum)

61. MAR02572, EC 1.13.11.34
   15(R)-HEPE + O2 => 5(S),6(S)-epoxy-15(R)-HEPE + H2O  (endoplasmic reticulum)
   Genes: ALOX5
   Evidence: PMID 11034610

62. MAR02573, EC 3.3.2.9, 3.3.2.10
   5(S),6(S)-epoxy-15(R)-HEPE + H2O => 15-epi-lipoxin A5  (endoplasmic reticulum)
   Genes: EPHX2 or EPHX1
   Evidence: PMID 11034610

63. MAR02574, EC 3.3.2.9, 3.3.2.10
   5(S),6(S)-epoxy-15(R)-HEPE + H2O => 15-epi-lipoxin B5  (endoplasmic reticulum)
   Genes: EPHX2 or EPHX1
   Evidence: PMID 11034610

64. MAR02576, EC 1.14.99.1
   EPA + O2 => 15(R)-HpEPE  (peroxisome)
   Genes: PTGS2 or PTGS1
   Evidence: PMID 11034610

65. MAR02577
   15(R)-HEPE + H2O <=> 15(R)-HpEPE + 2 H+  (peroxisome)

66. MAR02578, EC 1.13.11.34
   15(R)-HEPE + O2 => 5(S),6(S)-epoxy-15(R)-HEPE + H2O  (peroxisome)
   Genes: ALOX5

67. MAR02579, EC 3.3.2.9, 3.3.2.10
   5(S),6(S)-epoxy-15(R)-HEPE + H2O => 15-epi-lipoxin A5  (peroxisome)
   Genes: EPHX2 or EPHX1
   Evidence: PMID 11034610

68. MAR02580, EC 3.3.2.9, 3.3.2.10
   5(S),6(S)-epoxy-15(R)-HEPE + H2O => 15-epi-lipoxin B5  (peroxisome)
   Genes: EPHX2 or EPHX1
   Evidence: PMID 11034610

69. MAR02581, EC 1.14.99.1
   EPA + H+ + NADPH + 2 O2 => H2O + NADP+ + PGH3  (cytosol)
   Genes: PTGS2 or PTGS1 or TBCB Closed in the default model.

70. MAR02583, EC 5.3.99.3
   PGH3 => prostaglandin E3  (cytosol)
   Genes: PTGES3 or PTGES2 or PTGES
   Evidence: PMID 12234478 Closed in the default model.

71. MAR02582, EC 1.14.99.1
   EPA + H+ + NADPH + 2 O2 => H2O + NADP+ + PGH3  (nucleus)
   Genes: PTGS2 or PTGS1 or TBCB Closed in the default model.

72. MAR02584, EC 5.3.99.3
   PGH3 => prostaglandin E3  (nucleus)
   Genes: PTGES3 or PTGES2 or PTGES
   Evidence: PMID 12234478 Closed in the default model.

73. MAR02586, EC 1.13.11.34
   (18R)-HEPE + O2 => 5,6-epoxy,(18R)-HEPE + H2O  (cytosol)
   Genes: ALOX5

74. MAR02587
   5,12,18R-TriHEPE <=> 5,6-epoxy,(18R)-HEPE + H2O  (cytosol)
   Evidence: PMID 11034610

75. MAR02588, EC 1.13.11.34
   (18R)-hydroxy-(5Z,8Z,11Z,14Z,16E)-eicosapentaenoic acid + O2 <=> 5,6-epoxy,(18R)-HEPE + H2O  (cytosol)
   Genes: ALOX5
   Evidence: PMID 11034610

Genes: FADS2, FADS1, FADS3, ELOVL5, ELOVL1, ELOVL4, ELOVL3, ELOVL7, ELOVL6, ELOVL2, HSD17B12, HACD3, HIGD2A, HACD1, HACD4, HACD2, TECR, TECRL, ACOX3, ACOX1, HADHA, EHHADH, ECI1, ECI2, ACAA1, HSD17B4, MYO5B, ALOX5, DHRS4, CBR1, CBR3, LTA4H, LTC4S, CYP4F11, CYP4F22, CYP4F2, CYP4F8, CYP4F3, GGT5, GGT1, GGTLC2, GGT7, GGT2P, GGT6, GGTLC3, PTGS2, PTGS1, EPHX2, EPHX1, TBCB, PTGES3, PTGES2, PTGES